# Nitrogen cycle - Allosaccharopolyspora coralli
KEGG pathway sace01310
Organism: Allosaccharopolyspora coralli (Prokaryotes > Bacteria > Actinomycetota > Allosaccharopolyspora)
The steps and any description are KEGG's general ones. This genome's genes are matched to them by orthology.
Class: Pathway map

## Assimilatory nitrate reduction, nitrate => ammonia (module M00531, partly present)
1) Nitrate => Nitrite. Nitrite + Acceptor + H2O <=> Nitrate + Reduced acceptor (R00798, EC 1.7.99.-). Catalysed by assimilatory nitrate reductase electron transfer subunit: GIY23_10380; assimilatory nitrate reductase catalytic subunit: GIY23_10385.
2) Nitrite => Ammonia. Ammonia + 3 NAD+ + 2 H2O <=> Nitrite + 3 NADH + 3 H+ (R00787, EC 1.7.1.15). Catalysed by nitrite reductase (NADH) large subunit: nirB (GIY23_10375); nitrite reductase (NADH) small subunit: nirD (GIY23_10370).
